Reactions with no subsystem in Escherichia coli (genome 562.45686) (part 3 of 4)
Subsystem of BiGGr 562_45686, a genome-scale metabolic model of Escherichia coli (genome 562.45686). It holds 578 reactions and 247 genes.

reaction | equation | compartment | EC | gene rule | PMID
acetyl-CoA:L-phenylalanine N-acetyltransferase | acetyl-CoA(4-) + L-phenylalanine zwitterion => Ecoli_panGEMs__C03519 + coenzyme A(4-) | cytosol | - | BEMMPKNA_00282 | -
Rhamanosyl-N-acetylglucosamyl-undecaprenyl diphosphate O-acetyltransferase (LPS O16 antigen biosynthesis) | acetyl-CoA(4-) + Rhamanosyl-N-acetylglucosamyl-undecaprenyl diphosphate => O-acetyl-rhamanosyl-N-acetylglucosamyl-undecaprenyl diphosphate + coenzyme A(4-) | cytosol | - | GAP | -
Glucosyltransferase I (LPS O16 antigen biosynthesis) | O-acetyl-rhamanosyl-N-acetylglucosamyl-undecaprenyl diphosphate + UDP-alpha-D-glucose(2-) => Glucosyl-O-acetyl-rhamanosyl-N-acetylglucosamyl-undecaprenyl diphosphate + hydron + UDP(3-) | cytosol | - | GAP | -
Galactofuranosyltransferase (LPS O16 antigen biosynthesis) | Glucosyl-O-acetyl-rhamanosyl-N-acetylglucosamyl-undecaprenyl diphosphate + UDP-alpha-D-galactofuranose(2-) => Galactofuranosyl-glucosyl-O-acetyl-rhamanosyl-N-acetylglucosamyl-undecaprenyl diphosphate + hydron + UDP(3-) | cytosol | - | GAP | -
Glucosyltransferase II (LPS O16 antigen biosynthesis) | Galactofuranosyl-glucosyl-O-acetyl-rhamanosyl-N-acetylglucosamyl-undecaprenyl diphosphate + UDP-alpha-D-glucose(2-) => hydron + O16 antigen undecaprenyl diphosphate + UDP(3-) | cytosol | - | - | -
Poly-?-1,6-N-acetyl-D-glucosamine synthase | Poly-?-1,6-N-acetyl-D-glucosamine + UDP(3-) <=> UDP-N-acetyl-alpha-D-glucosamine(2-) | cytosol | - | GAP | -
Acylphosphatase (C14:0) | H2O + Tetradecanoyl-phosphate (n-C14:0) => 2 hydron + phosphate + tetradecanoate | cytosol | - | BEMMPKNA_02722 | -
2-acyl-glycerophospho-ethanolamine acyltransferase (n-C14:0) | PE(0:0/14:0) + ATP(4-) + tetradecanoate => adenosine 5'-monophosphate(2-) + Phosphatidylethanolamine (ditetradecanoyl, n-C14:0) + diphosphate(3-) | cytosol | - | BEMMPKNA_00848 | -
2-acyl-glycerophospho-glycerol acyltransferase (n-C14:0) | 2-Acyl-sn-glycero-3-phosphoglycerol (n-C14:0) + ATP(4-) + tetradecanoate => adenosine 5'-monophosphate(2-) + Phosphatidylglycerol (ditetradecanoyl, n-C14:0) + diphosphate(3-) | cytosol | - | BEMMPKNA_00848 | -
Lysophospholipase L2 (acyltransferase, 2-acyl-glycerophosphoglycerol, n-C14:0) | 2-Acyl-sn-glycero-3-phosphoglycerol (n-C14:0) + Phosphatidylglycerol (ditetradecanoyl, n-C14:0) => Acyl phosphatidylglycerol (n-C14:0) + sn-glycero-3-phosphoglycerol(1-) | cytosol | - | BEMMPKNA_04286 | -
Lysophospholipase L2 (acyltransferase, 2-acyl-glycerophosphoethanolamine, n-C14:0) | PE(0:0/14:0) + Phosphatidylglycerol (ditetradecanoyl, n-C14:0) => Acyl phosphatidylglycerol (n-C14:0) + glycerophosphatidylethanolamine | cytosol | - | BEMMPKNA_04286 | -
SUF Cysteine desulfuration | L-cysteine zwitterion + SufSE sulfur acceptor complex => L-alanine + SufSE with bound sulfur | cytosol | - | BEMMPKNA_02040 and BEMMPKNA_02041 | -
Ferrichrome reductase | FADH2(2-) + 2 Ferrichrome => FAD + 2 iron(2+) + 2 Ferrichrome minus Fe(III) + 2 hydron | cytosol | - | - | -
Aerobactin reductase | 2 Aerobactin + FADH2(2-) => 2 aerobactinate(3-) + FAD + 2 iron(2+) + 2 hydron | cytosol | - | - | -
Ferroxamine reductase | FADH2(2-) + 2 Generic ferrioxamine-Fe-III => FAD + 2 iron(2+) + 2 Ferroxamine minus Fe(3) + 2 hydron | cytosol | - | BEMMPKNA_03728 | -
Fe(III)hydroxamate reductase | FADH2(2-) + 2 Fe(III)hydroxamate => FAD + 2 iron(2+) + 2 Fe(III)hydoxamate, unloaded + 2 hydron | cytosol | - | - | -
Coprogen(Fe(III)) reductase | 2 Coprogen + FADH2(2-) => 2 Coprogen unloaded (no Fe(III)) + FAD + 2 iron(2+) + 2 hydron | cytosol | - | - | -
Acyl-CoA dehydrogenase (hexadecanoyl-CoA) | FAD + palmitoyl-CoA(4-) <=> FADH2(2-) + (E)-hexadec-2-enoyl-CoA(4-) | cytosol | - | BEMMPKNA_03480 | -
Acyl-CoA dehydrogenase (octadecanoyl-CoA) | FAD + stearoyl-CoA(4-) <=> FADH2(2-) + trans-2-octadecenoyl-CoA(4-) | cytosol | - | BEMMPKNA_03480 | -
Acyl-CoA dehydrogenase (dodecanoyl-CoA) | lauroyl-CoA(4-) + FAD <=> trans-dodec-2-enoyl-CoA(4-) + FADH2(2-) | cytosol | - | BEMMPKNA_03480 | -
Acyl-CoA dehydrogenase (octanoyl-CoA) | FAD + octanoyl-CoA(4-) <=> FADH2(2-) + trans-oct-2-enoyl-CoA(4-) | cytosol | - | BEMMPKNA_03480 | -
Acyl-CoA dehydrogenase (hexanoyl-CoA) | FAD + hexanoyl-CoA(4-) <=> FADH2(2-) + trans-hex-2-enoyl-CoA(4-) | cytosol | - | BEMMPKNA_03480 | -
Acyl-CoA dehydrogenase (decanoyl-CoA) | decanoyl-CoA(4-) + FAD <=> trans-dec-2-enoyl-CoA(4-) + FADH2(2-) | cytosol | - | BEMMPKNA_03480 | -
Acyl-CoA dehydrogenase (tetradecanoyl-CoA) | FAD + myristoyl-CoA(4-) <=> FADH2(2-) + trans-tetradec-2-enoyl-CoA(4-) | cytosol | - | BEMMPKNA_03480 | -
Acyl-CoA dehydrogenase (butanoyl-CoA) | crotonoyl-CoA(4-) + FADH2(2-) => butyryl-CoA(4-) + FAD | cytosol | - | BEMMPKNA_02025 | -
Acyl-CoA dehydrogenase (butanoyl-CoA) | butyryl-CoA(4-) + FAD => crotonoyl-CoA(4-) + FADH2(2-) | cytosol | - | BEMMPKNA_03480 | -
Acylphosphatase (C18:0) | H2O + Octadecanoyl-phosphate (n-C18:0) => 2 hydron + octadecanoate + phosphate | cytosol | - | BEMMPKNA_02722 | -
2-acyl-glycerophospho-glycerol acyltransferase (n-C18:0) | 2-Acyl-sn-glycero-3-phosphoglycerol (n-C18:0) + ATP(4-) + octadecanoate => adenosine 5'-monophosphate(2-) + Phosphatidylglycerol (dioctadecanoyl, n-C18:0) + diphosphate(3-) | cytosol | - | BEMMPKNA_00848 | -
Phosphatidylglycerol synthase (n-C14:1) | CDP-1,2-ditetradec-7-enoylglycerol + sn-glycerol 3-phosphate(2-) => cytidine 5'-monophosphate(2-) + hydron + Phosphatidylglycerophosphate (ditetradec-7-enoyl, n-C14:1) | cytosol | - | BEMMPKNA_01809 | -
Phosphatidylglycerol phosphate phosphatase (n-C14:1) | H2O + Phosphatidylglycerophosphate (ditetradec-7-enoyl, n-C14:1) => Phosphatidylglycerol (ditetradec-7-enoyl, n-C14:1) + phosphate | cytosol | - | BEMMPKNA_03294 or BEMMPKNA_02434 | -
Phosphatidylserine syntase (n-C14:1) | CDP-1,2-ditetradec-7-enoylglycerol + L-serine => cytidine 5'-monophosphate(2-) + hydron + Phosphatidylserine (ditetradec-7-enoyl, n-C14:1) | cytosol | - | BEMMPKNA_01112 | -
Phosphatidylserine syntase (n-C18:0) | CDP-1,2-dioctadecanoylglycerol + L-serine => cytidine 5'-monophosphate(2-) + hydron + Phosphatidylserine (dioctadecanoyl, n-C18:0) | cytosol | - | BEMMPKNA_01112 | -
CDP-Diacylglycerol pyrophostatase (n-C18:0) | CDP-1,2-dioctadecanoylglycerol + H2O => cytidine 5'-monophosphate(2-) + 2 hydron + 1,2-dioctadecanoyl-sn-glycerol 3-phosphate | cytosol | - | BEMMPKNA_04175 | -
Phosphatidate phosphatase (n-C18:0) | H2O + 1,2-dioctadecanoyl-sn-glycerol 3-phosphate => 1,2-dioctadecanoyl-sn-glycerol + phosphate | cytosol | - | BEMMPKNA_02434 | -
Diacylglycerol kinase (n-C18:0) | 1,2-dioctadecanoyl-sn-glycerol + ATP(4-) => ADP(3-) + hydron + 1,2-dioctadecanoyl-sn-glycerol 3-phosphate | cytosol | - | BEMMPKNA_04044 | -
CDP-Diacylglycerol pyrophostatase (n-C14:0) | CDP-1,2-ditetradecanoylglycerol + H2O => cytidine 5'-monophosphate(2-) + 2 hydron + 1,2-dimyrsitoylphosphatidate(2-) | cytosol | - | BEMMPKNA_04175 | -
Phosphatidylglycerol synthase (n-C14:0) | CDP-1,2-ditetradecanoylglycerol + sn-glycerol 3-phosphate(2-) => cytidine 5'-monophosphate(2-) + hydron + Phosphatidylglycerophosphate (ditetradecanoyl, n-C14:0) | cytosol | - | BEMMPKNA_01809 | -
Phosphatidylglycerol phosphate phosphatase (n-C14:0) | H2O + Phosphatidylglycerophosphate (ditetradecanoyl, n-C14:0) => Phosphatidylglycerol (ditetradecanoyl, n-C14:0) + phosphate | cytosol | - | BEMMPKNA_03294 or BEMMPKNA_02434 | -
Lipid A disaccaride synthase | lipid X(2-) + UDP-2,3-bis(3-hydroxytetradecanoyl)glucosamine => hydron + 2,3,2',3'-tetrakis(3-hydroxytetradecanoyl)-alpha-D-glucosaminyl-1,6-beta-D-glucosamine 1-phosphate(2-) + UDP(3-) | cytosol | - | BEMMPKNA_03521 | -
3-hydroxyacyl-[acyl-carrier-protein] dehydratase (n-C14:0) | (R)-3-Hydroxytetradecanoyl-[acyl-carrier protein] => H2O + Trans-Tetradec-2-enoyl-[acyl-carrier protein] | cytosol | - | BEMMPKNA_02736 or BEMMPKNA_03523 | -
Phosphatidylglycerol synthase (n-C18:1) | CDP-1,2-dioctadec-11-enoylglycerol + sn-glycerol 3-phosphate(2-) => cytidine 5'-monophosphate(2-) + hydron + Phosphatidylglycerophosphate (dioctadec-11-enoyl, n-C18:1) | cytosol | - | BEMMPKNA_01809 | -
Phosphatidylglycerol phosphate phosphatase (n-C18:1) | H2O + Phosphatidylglycerophosphate (dioctadec-11-enoyl, n-C18:1) => Phosphatidylglycerol (dioctadec-11-enoyl, n-C18:1) + phosphate | cytosol | - | BEMMPKNA_02434 or BEMMPKNA_03294 | -
Lysophospholipase L2 (acyltransferase, 2-acyl-glycerophosphoglycerol, n-C18:1) | 2-Acyl-sn-glycero-3-phosphoglycerol (n-C18:1) + Phosphatidylglycerol (dioctadec-11-enoyl, n-C18:1) => Acyl phosphatidylglycerol (n-C18:1) + sn-glycero-3-phosphoglycerol(1-) | cytosol | - | BEMMPKNA_04286 | -
Lysophospholipase L2 (acyltransferase, 2-acyl-glycerophosphoethanolamine, n-C18:1) | 2-Acyl-sn-glycero-3-phosphoethanolamine (n-C18:1) + Phosphatidylglycerol (dioctadec-11-enoyl, n-C18:1) => Acyl phosphatidylglycerol (n-C18:1) + glycerophosphatidylethanolamine | cytosol | - | BEMMPKNA_04286 | -
Cyclopropane fatty acid synthase (Phosphatidylglycerol, n-C18:0) | 2 (S)-S-adenosyl-L-methionine + Phosphatidylglycerol (dioctadec-11-enoyl, n-C18:1) => 2 S-adenosyl-L-homocysteine zwitterion + Cyclopropane phosphatidylglycerol (dioctadec-11,12-cyclo-anoyl, n-C18:0 cyclo) + 2 hydron | cytosol | - | BEMMPKNA_02061 | -
Phosphatidylserine syntase (n-C18:1) | CDP-1,2-dioctadec-11-enoylglycerol + L-serine => cytidine 5'-monophosphate(2-) + hydron + Phosphatidylserine (dioctadec-11-enoyl, n-C18:1) | cytosol | - | BEMMPKNA_01112 | -
Ribonucleoside-diphosphate reductase (GDP) (glutaredoxin) | GDP(3-) + Glutaredoxin (reduced) => dGDP(3-) + Glutaredoxin (oxidized) + H2O | cytosol | - | (BEMMPKNA_02844 and BEMMPKNA_01013 and BEMMPKNA_01012) or (BEMMPKNA_01013 and BEMMPKNA_01012 and BEMMPKNA_02634) or (BEMMPKNA_01013 and BEMMPKNA_01012 and BEMMPKNA_02069) or (BEMMPKNA_01013 and BEMMPKNA_01012 and BEMMPKNA_00104) | -
Phosphatidylserine syntase (n-C16:1) | CDP-1,2-dihexadec-9-enoylglycerol + L-serine => cytidine 5'-monophosphate(2-) + hydron + Phosphatidylserine (dihexadec-9-enoyl, n-C16:1) | cytosol | - | BEMMPKNA_01112 | -
Phosphatidylglycerol synthase (n-C16:1) | CDP-1,2-dihexadec-9-enoylglycerol + sn-glycerol 3-phosphate(2-) => cytidine 5'-monophosphate(2-) + hydron + Phosphatidylglycerophosphate (dihexadec-9-enoyl, n-C16:1) | cytosol | - | BEMMPKNA_01809 | -
Phosphatidylglycerol phosphate phosphatase (n-C16:1) | H2O + Phosphatidylglycerophosphate (dihexadec-9-enoyl, n-C16:1) => Phosphatidylglycerol (dihexadec-9-enoyl, n-C16:1) + phosphate | cytosol | - | BEMMPKNA_03294 or BEMMPKNA_02434 | -
FMNH2-dependent monooxygenase (butanesulfonate) | butane-1-sulfonate + FMNH2(2-) + dioxygen => butanal + FMN + H2O + hydron + sulfite | cytosol | - | BEMMPKNA_02757 | -
Fe(III)hydroxamate reductase | 2 Fe(III)hydroxamate + FMNH2(2-) => 2 iron(2+) + 2 Fe(III)hydoxamate, unloaded + FMN + 2 hydron | cytosol | - | - | -
FMNH2-dependent monooxygenase (sulfoacetate) | FMNH2(2-) + dioxygen + sulfonatoacetate => FMN + glyoxylate + H2O + hydron + sulfite | cytosol | - | BEMMPKNA_02757 | -
Ferrichrome reductase | 2 Ferrichrome + FMNH2(2-) => 2 iron(2+) + 2 Ferrichrome minus Fe(III) + FMN + 2 hydron | cytosol | - | - | -
Aerobactin reductase | 2 Aerobactin + FMNH2(2-) => 2 aerobactinate(3-) + 2 iron(2+) + FMN + 2 hydron | cytosol | - | - | -
Ferroxamine reductase | 2 Generic ferrioxamine-Fe-III + FMNH2(2-) => 2 iron(2+) + 2 Ferroxamine minus Fe(3) + FMN + 2 hydron | cytosol | - | BEMMPKNA_03728 | -
Fe-enterobactin reduction (Fe(III)-unloading) | 2 Fe-enterobactin + FMNH2(2-) => 2 enterobactin + 2 iron(2+) + FMN + 2 hydron | cytosol | - | - | -
FMNH2-dependent monooxygenase (methanesulfonate) | FMNH2(2-) + methanesulfonate + dioxygen => formaldehyde + FMN + H2O + hydron + sulfite | cytosol | - | BEMMPKNA_02757 | -
Coprogen(Fe(III)) reductase | 2 Coprogen + FMNH2(2-) => 2 Coprogen unloaded (no Fe(III)) + 2 iron(2+) + FMN + 2 hydron | cytosol | - | - | -
Dihydroneopterin aldolase reversible | Dihydroneopterin <=> 2-amino-6-(hydroxymethyl)-7,8-dihydropteridin-4-ol + (Z)-1,2-ethenediol | cytosol | - | BEMMPKNA_00673 | -
CDP-Diacylglycerol pyrophostatase (n-C12:0) | CDP-1,2-didodecanoylglycerol + H2O => cytidine 5'-monophosphate(2-) + 2 hydron + 1,2-didodecanoyl-sn-glycerol 3-phosphate | cytosol | - | BEMMPKNA_04175 | -
Phosphatidylserine syntase (n-C12:0) | CDP-1,2-didodecanoylglycerol + L-serine => cytidine 5'-monophosphate(2-) + hydron + Phosphatidylserine (didodecanoyl, n-C12:0) | cytosol | - | BEMMPKNA_01112 | -
Acyl-phosphate:glycerol-3-phosphate acyltransferase (C18:1) | sn-glycerol 3-phosphate(2-) + Octadecanoyl-phosphate (n-C18:1) => 1-octadec-11-enoyl-sn-glycerol 3-phosphate + hydron + phosphate | cytosol | - | BEMMPKNA_00672 | -
Acylphosphatase (C18:1) | H2O + Octadecanoyl-phosphate (n-C18:1) => 2 hydron + oleate + phosphate | cytosol | - | BEMMPKNA_02722 | -
2-acyl-glycerophospho-glycerol acyltransferase (n-C18:1) | 2-Acyl-sn-glycero-3-phosphoglycerol (n-C18:1) + ATP(4-) + oleate => adenosine 5'-monophosphate(2-) + Phosphatidylglycerol (dioctadec-11-enoyl, n-C18:1) + diphosphate(3-) | cytosol | - | BEMMPKNA_00848 | -
2-acyl-glycerophospho-ethanolamine acyltransferase (n-C18:1) | 2-Acyl-sn-glycero-3-phosphoethanolamine (n-C18:1) + ATP(4-) + oleate => adenosine 5'-monophosphate(2-) + Phosphatidylethanolamine (dioctadec-11-enoyl, n-C18:1) + diphosphate(3-) | cytosol | - | BEMMPKNA_00848 | -
L-methionine-S-oxide reductase | L-methionine (S)-S-oxide + Reduced thioredoxin => H2O + L-methionine + Oxidized thioredoxin | cytosol | - | (BEMMPKNA_01115 and BEMMPKNA_03850) or (BEMMPKNA_04332 and BEMMPKNA_03850) or (BEMMPKNA_00162 and BEMMPKNA_01115) or (BEMMPKNA_00162 and BEMMPKNA_04332) | -
L-methionine-R-sulfoxide reductase | L-methionine (R)-S-oxide + Reduced thioredoxin => H2O + L-methionine + Oxidized thioredoxin | cytosol | - | (BEMMPKNA_01115 and BEMMPKNA_01943) or (BEMMPKNA_04332 and BEMMPKNA_01943) or (BEMMPKNA_01885 and BEMMPKNA_04332) or (BEMMPKNA_01885 and BEMMPKNA_01115) | -
Ribonucleoside-diphosphate reductase (GDP) | GDP(3-) + Reduced thioredoxin => dGDP(3-) + H2O + Oxidized thioredoxin | cytosol | - | (BEMMPKNA_04332 and BEMMPKNA_01471 and BEMMPKNA_01470) or (BEMMPKNA_01115 and BEMMPKNA_01471 and BEMMPKNA_01470) | -
Hydrogen peroxide reductase (thioredoxin) | hydrogen peroxide + Reduced thioredoxin => 2 H2O + Oxidized thioredoxin | cytosol | - | (BEMMPKNA_04332 and BEMMPKNA_01234) or BEMMPKNA_02009 or (BEMMPKNA_01115 and BEMMPKNA_01234) | -
DsbD reductase | Fused thiol:disulfide interchange protein (oxidized) + Reduced thioredoxin => Fused thiol:disulfide interchange protein (reduced) + Oxidized thioredoxin | cytosol | - | (BEMMPKNA_01115 and BEMMPKNA_03941) or (BEMMPKNA_04332 and BEMMPKNA_03941) | -
Heme O synthase | 2-trans,6-trans-farnesyl diphosphate(3-) + H2O + ferroheme b(2-) => ferroheme o(2-) + diphosphate(3-) | cytosol | - | BEMMPKNA_03284 | -
isochorismate synthase | chorismate(2-) => isochorismate(2-) | cytosol | - | BEMMPKNA_03147 | -
Dihydroneopterin monophosphate dephosphorylase | 7,8-dihydroneopterin 3'-phosphate(2-) + H2O => Dihydroneopterin + phosphate | cytosol | - | - | -
Dihydroneopterin epimerase | Dihydroneopterin <=> 7,8-dihydromonapterin | cytosol | - | BEMMPKNA_00673 | -
Cyanide sulfurtransferase | hydrogen cyanide + Thiosulfate => hydron + sulfite + thiocyanate | cytosol | - | BEMMPKNA_00300 or BEMMPKNA_01020 or BEMMPKNA_01176 | -
GDP-D-mannose dehydratase | GDP-alpha-D-mannose(2-) => Ecoli_panGEMs__gdpofuc_DUP1 + H2O | cytosol | - | BEMMPKNA_01646 | -
GDP-4-dehydro-6-deoxy-D-mannose epimerase | Ecoli_panGEMs__gdpofuc_DUP1 => GDP-4-dehydro-6-deoxy-alpha-D-mannose(2-) | cytosol | - | BEMMPKNA_01647 | -
glutaminase | L-glutamine + H2O => L-glutamate(1-) + ammonium | cytosol | - | BEMMPKNA_03226 or BEMMPKNA_02214 | -
DTDP-4-amino-4,6-dideoxy-D-glucose transaminase | dTDP-4-dehydro-6-deoxy-alpha-D-glucose(2-) + L-glutamate(1-) => 2-oxoglutarate(2-) + DTDP-4-amino-4,6-dideoxy-D-galactose | cytosol | - | BEMMPKNA_04322 | -
L-ascorbate 6-phosphate lactonase | L-ascorbate-6-phosphate + H2O => 3-dehydro-L-gulonate 6-phosphate + hydron | cytosol | - | BEMMPKNA_03883 | -
Phosphonate hydrogenase (periplasm) | H2O + hydrogenphosphite => dihydrogen + phosphate | periplasm | - | BEMMPKNA_03327 | -
Cyanide sulfurtransferase (periplasmic) | hydrogen cyanide + Thiosulfate => hydron + sulfite + thiocyanate | periplasm | - | BEMMPKNA_02402 | -
superoxide dismutase | 2 hydron + 2 superoxide => hydrogen peroxide + dioxygen | periplasm | 1.15.1.1 | BEMMPKNA_02077 | -
Core oligosaccharide lipid A:hexadecanoate transferase (n-C16:0) (extracellular membrane) | Core oligosaccharide lipid A + hydron + hexadecanoate => H2O + Hepta-acylated core oligosaccharide lipid A (E. coli) | extracellular space | - | BEMMPKNA_03117 | -
Lipid A:hexadecanoate transferase (n-C16:0) (extracellular membrane) | hydron + hexadecanoate + (Kdo)2-lipid A(6-) (E. coli) => H2O + Hepta-acylated KDO(2)-lipid (A) | extracellular space | - | BEMMPKNA_03117 | -
Enterobacterial common antigen polymerase (periplasm) | 2 alpha-D-FucNAc4-(1->4)-beta-D-ManNAcA-(1->4)-D-GlcNAc-undecaprenyl diphosphate(3-) => (enterobacterial common antigen)x2 undecaprenyl-diphosphate + hydron + ditrans,polycis-undecaprenyl diphosphate(3-) | periplasm | - | BEMMPKNA_04328 and BEMMPKNA_04319 | -
Enterobacterial common antigen polymerase (periplasm) | (enterobacterial common antigen)x2 undecaprenyl-diphosphate + alpha-D-FucNAc4-(1->4)-beta-D-ManNAcA-(1->4)-D-GlcNAc-undecaprenyl diphosphate(3-) => (enterobacterial common antigen)x3 undecaprenyl-diphosphate + hydron + ditrans,polycis-undecaprenyl diphosphate(3-) | periplasm | - | BEMMPKNA_04328 and BEMMPKNA_04319 | -
Enterobacterial common antigen polymerase (periplasm) | (enterobacterial common antigen)x3 undecaprenyl-diphosphate + alpha-D-FucNAc4-(1->4)-beta-D-ManNAcA-(1->4)-D-GlcNAc-undecaprenyl diphosphate(3-) => (enterobacterial common antigen)x4 undecaprenyl-diphosphate + hydron + ditrans,polycis-undecaprenyl diphosphate(3-) | periplasm | - | BEMMPKNA_04328 and BEMMPKNA_04319 | -
Enterobacterial common antigen (x4) O-antigen ligase (periplasm) | Core oligosaccharide lipid A + (enterobacterial common antigen)x4 undecaprenyl-diphosphate => (enterobacterial common antigen)x4 core oligosaccharide lipid A + hydron + ditrans,polycis-undecaprenyl diphosphate(3-) | periplasm | - | GAP | -
Lipid A core kinase (periplasm) | Core oligosaccharide lipid A + ditrans,polycis-undecaprenyl diphosphate(3-) => Core oligosaccharide lipid A diphosphate + ditrans,polycis-undecaprenyl phosphate(2-) | periplasm | - | BEMMPKNA_01530 | -
Fe(III)hydroxamate reductase | 2 Fe(III)hydroxamate + 1,5-dihydroriboflavin => 2 iron(2+) + 2 Fe(III)hydoxamate, unloaded + 2 hydron + riboflavin | cytosol | - | - | -
Fe-enterobactin reduction (Fe(III)-unloading) | 2 Fe-enterobactin + 1,5-dihydroriboflavin => 2 enterobactin + 2 iron(2+) + 2 hydron + riboflavin | cytosol | - | - | -
4-amino-4-deoxy-L-arabinotransferase (LPS lipid A modification, periplasmic face of membrane)) | Core oligosaccharide lipid A + Undecaprenyl phosphate-4-amino-4-deoxy-L-arabinose => 4-Amino-4-deoxy-L-arabinose modified core oligosaccharide lipid A + ditrans,polycis-undecaprenyl phosphate(2-) | periplasm | - | BEMMPKNA_01447 | -
N-Acetyl-D-glucosamine(anhydrous)N-Acetylmuramyl-tetrapeptide amidase | N-Acetyl-D-glucosamine(anhydrous)N-Acetylmuramyl-tetrapeptide + H2O => L-alanine-D-glutamate-meso-2,6-diaminoheptanedioate-D-alanine + N-Acetyl-D-glucosamine(anhydrous)N-Acetylmuramic acid | cytosol | - | BEMMPKNA_03589 | -
Tetrapeptide L,D-carboxypeptidase | L-alanine-D-glutamate-meso-2,6-diaminoheptanedioate-D-alanine + H2O => L-alanine-D-glutamate-meso-2,6-diaminoheptanedioate + D-alanine | cytosol | - | BEMMPKNA_02529 | -
L-alanyl-gamma-D-glutamyl-meso-diaminopimelate hydrolase | L-alanine-D-glutamate-meso-2,6-diaminoheptanedioate + H2O => meso-2,6-diaminopimelic acid dizwitterion + L-alanyl-D-glutamate(1-) | cytosol | - | BEMMPKNA_02384 | -
UDP-N-acetylmuramate:L-alanyl-gamma-D-glutamyl-meso-diaminopimelate ligase | L-alanine-D-glutamate-meso-2,6-diaminoheptanedioate + ATP(4-) + UDP-N-acetyl-alpha-D-muramate(3-) => ADP(3-) + hydron + phosphate + UDP-N-acetyl-alpha-D-muramoyl-L-alanyl-D-gamma-glutamyl-meso-2,6-diaminoheptanedioate(4-) | cytosol | - | BEMMPKNA_03840 | -
D-Amino acid dehydrogenase | D-alanine + FAD + H2O => FADH2(2-) + ammonium + pyruvate | cytosol | - | BEMMPKNA_02532 | -
UDP-N-acetylmuramate:L-alanyl-gamma-D-glutamyl-meso-diaminopimelate-D-alanine ligase | L-alanine-D-glutamate-meso-2,6-diaminoheptanedioate-D-alanine + ATP(4-) + UDP-N-acetyl-alpha-D-muramate(3-) => ADP(3-) + hydron + phosphate + UDP-N-acetylmuramoyl-L-alanyl-D-gamma-glutamyl-meso-2,6-diaminopimelate-D-alanine | cytosol | - | BEMMPKNA_03840 | -
UDP-N-acetylmuramoyl-L-alanyl-D-gamma-glutamyl-meso-2,6-diaminopimelate-D-alanine L,D-carboxypeptidase | H2O + UDP-N-acetylmuramoyl-L-alanyl-D-gamma-glutamyl-meso-2,6-diaminopimelate-D-alanine => D-alanine + UDP-N-acetyl-alpha-D-muramoyl-L-alanyl-D-gamma-glutamyl-meso-2,6-diaminoheptanedioate(4-) | cytosol | - | BEMMPKNA_02529 | -
N-Acetyl-D-glucosamine(anhydrous)N-Acetylmuramyl beta -1,4-N-acetylglucosaminidase | N-Acetyl-D-glucosamine(anhydrous)N-Acetylmuramic acid + H2O => N-acetyl-D-glucosamine + 1,6-anhydro-N-acetyl-beta-muramate | cytosol | - | BEMMPKNA_02592 | -
Aerobactin reductase | 2 Aerobactin + 1,5-dihydroriboflavin => 2 aerobactinate(3-) + 2 iron(2+) + 2 hydron + riboflavin | cytosol | - | - | -
Ferroxamine reductase | 2 Generic ferrioxamine-Fe-III + 1,5-dihydroriboflavin => 2 iron(2+) + 2 Ferroxamine minus Fe(3) + 2 hydron + riboflavin | cytosol | - | BEMMPKNA_03728 | -
Ferrichrome reductase | 2 Ferrichrome + 1,5-dihydroriboflavin => 2 iron(2+) + 2 Ferrichrome minus Fe(III) + 2 hydron + riboflavin | cytosol | - | - | -
Coprogen(Fe(III)) reductase | 2 Coprogen + 1,5-dihydroriboflavin => 2 Coprogen unloaded (no Fe(III)) + 2 iron(2+) + 2 hydron + riboflavin | cytosol | - | - | -
Alpha-amylase | 1,4-alpha-D-glucan => Maltohexaose | cytosol | - | BEMMPKNA_01794 | -
Alpha-amylase (periplasm) | 1,4-alpha-D-glucan => Maltohexaose | periplasm | - | BEMMPKNA_00140 | -
N-Acetyl-D-glucosamine(anhydrous)N-Acetylmuramyl-tetrapeptide L,D-carboxypeptidase | N-Acetyl-D-glucosamine(anhydrous)N-Acetylmuramyl-tetrapeptide + H2O => D-alanine + N-Acetyl-D-glucosamine(anhydrous)N-Acetylmuramyl-tripeptide | cytosol | - | BEMMPKNA_02529 | -
N-Acetyl-D-glucosamine(anhydrous)N-Acetylmuramyl-tripeptide amidase | N-Acetyl-D-glucosamine(anhydrous)N-Acetylmuramyl-tripeptide + H2O => L-alanine-D-glutamate-meso-2,6-diaminoheptanedioate + N-Acetyl-D-glucosamine(anhydrous)N-Acetylmuramic acid | cytosol | - | BEMMPKNA_03589 | -
N-Acetyl-D-glucosamine(anhydrous)N-Acetylmuramyl-tripeptide beta -1,4-N-acetylglucosaminidase | N-Acetyl-D-glucosamine(anhydrous)N-Acetylmuramyl-tripeptide + H2O => N-acetyl-D-glucosamine + 1,6-anhydrous-N-Acetylmuramyl-tripeptide | cytosol | - | BEMMPKNA_02592 | -
Anhydrous-N-Acetylmuramyl-tripeptide amidase | 1,6-anhydrous-N-Acetylmuramyl-tripeptide + H2O => L-alanine-D-glutamate-meso-2,6-diaminoheptanedioate + 1,6-anhydro-N-acetyl-beta-muramate | cytosol | - | BEMMPKNA_03589 | -
Selenophosphate synthase | ATP(4-) + H2O + selanide => adenosine 5'-monophosphate(2-) + phosphate + Selenophosphate | cytosol | - | BEMMPKNA_01957 | -
selenophosphate:O-phospho-L-seryl-tRNASec selenium transferase | Ecoli_panGEMs__C16638 + H2O + Selenophosphate => 2 phosphate + Ecoli_panGEMs__sectrna | cytosol | - | BEMMPKNA_00126 | -
Undecaprenyl phosphate-L-Ara4FN transferase | ditrans,polycis-undecaprenyl phosphate(2-) + UDP-4-deoxy-4-formamido-beta-L-arabinopyranose(2-) => Undecaprenyl phosphate-4-amino-4-formyl-L-arabinose + UDP(3-) | cytosol | - | BEMMPKNA_01450 | -
Undecaprenyl phosphate-L-Ara4FN formylase | H2O + Undecaprenyl phosphate-4-amino-4-formyl-L-arabinose => formate + Undecaprenyl phosphate-4-amino-4-deoxy-L-arabinose | cytosol | - | BEMMPKNA_01448 | -
Heptosyltransferase II (LPS core synthesis) | ADP-L-glycero-beta-D-manno-heptose(2-) + heptosyl-(KDO)2-lipid A(6-) => ADP(3-) + hydron + Heptosyl-heptosyl-kdo2-lipidA | cytosol | - | BEMMPKNA_00095 | -
LPS heptose kinase I (LPS core synthesis) | ATP(4-) + Heptosyl-heptosyl-kdo2-lipidA => ADP(3-) + hydron + Phospho-heptosyl-heptosyl-kdo2-lipidA | cytosol | - | BEMMPKNA_00087 | -
Heptosyltransferase III (LPS core synthesis) | ADP-L-glycero-beta-D-manno-heptose(2-) + Phospho-heptosyl-heptosyl-kdo2-lipidA => ADP(3-) + hydron + Heptosyl-phospho-heptosyl-heptosyl-kdo2-lipidA | cytosol | - | BEMMPKNA_00085 | -
LPS heptose kinase II (LPS core synthesis) | ATP(4-) + Heptosyl-phospho-heptosyl-heptosyl-kdo2-lipidA => ADP(3-) + hydron + Phospho-heptosyl-phospho-heptosyl-heptosyl-kdo2-lipidA | cytosol | - | GAP | -
3-deoxy-D-manno-octulosonic acid transferase III (LPS core biosynthesis) | CMP-3-deoxy-beta-D-manno-octulosonate(2-) + Phospho-heptosyl-phospho-heptosyl-heptosyl-kdo2-lipidA => cytidine 5'-monophosphate(2-) + hydron + Kdo-phospho-heptosyl-phospho-heptosyl-heptosyl-kdo2-lipidA | cytosol | - | GAP | -
Rhamnosyltransferase I (LPS core biosynthesis) | dTDP-6-deoxy-beta-L-mannose(2-) + Kdo-phospho-heptosyl-phospho-heptosyl-heptosyl-kdo2-lipidA => dTDP(3-) + hydron + Inner core oligosaccharide lipid A (E coli) | cytosol | - | GAP | -
Glucosyltransferase I (LPS core synthesis) | Inner core oligosaccharide lipid A (E coli) + UDP-alpha-D-glucose(2-) => Glucosyl-inner core oligosaccharide lipid A + hydron + UDP(3-) | cytosol | - | BEMMPKNA_00086 | -
Galactosyltransferase I (LPS core synthesis) | Glucosyl-inner core oligosaccharide lipid A + UDP-alpha-D-glucose(2-) => Galactosyl-glucosyl-inner core oligosaccharide lipid A + hydron + UDP(3-) | cytosol | - | GAP | -
Glucosyltransferase II (LPS core synthesis) | Galactosyl-glucosyl-inner core oligosaccharide lipid A + UDP-alpha-D-glucose(2-) => Glucosyl-galactosyl-glucosyl-inner core oligosaccharide lipid A + hydron + UDP(3-) | cytosol | - | GAP | -
Glucosyltransferase III (LPS core synthesis) | Glucosyl-galactosyl-glucosyl-inner core oligosaccharide lipid A + UDP-alpha-D-glucose(2-) => Glucosyl-glucosyl-galactosyl-glucosyl-inner core oligosaccharide lipid A + hydron + UDP(3-) | cytosol | - | GAP | -
Heptosyltransferase IV (LPS core synthesis) | ADP-L-glycero-beta-D-manno-heptose(2-) + Glucosyl-glucosyl-galactosyl-glucosyl-inner core oligosaccharide lipid A => ADP(3-) + Core oligosaccharide lipid A + hydron | cytosol | - | GAP | -
ATP maintenance requirement | ATP(4-) + H2O => ADP(3-) + hydron + phosphate | cytosol | - | BEMMPKNA_03089 or BEMMPKNA_03914 | -
Phosphoribosylaminoimidazole synthase | ATP(4-) + 2-formamido-N(1)-(5-O-phosphonato-beta-D-ribosyl)acetamidine => ADP(3-) + 5-amino-1-(5-phospho-D-ribosyl)imidazole + 2 hydron + phosphate | cytosol | - | BEMMPKNA_01214 | -
Phosphoribosylaminoimidazole carboxylase | 5-amino-1-(5-phospho-D-ribosyl)imidazole + ATP(4-) + hydrogencarbonate => 5-carboxylatoamino-1-(5-O-phosphonato-D-ribosyl)imidazole(3-) + ADP(3-) + hydron + phosphate | cytosol | - | BEMMPKNA_03191 | -
Phospholipase A1 (phosphatidylethanolamine, n-C14:0) (periplasm) | H2O + Phosphatidylethanolamine (ditetradecanoyl, n-C14:0) => PE(0:0/14:0) + hydron + tetradecanoate | periplasm | - | BEMMPKNA_04290 | -
Phospholipase A1 (phosphatidylethanolamine, n-C16:1) (periplasm) | H2O + Phosphatidylethanolamine (dihexadec-9enoyl, n-C16:1) => 2-Acyl-sn-glycero-3-phosphoethanolamine (n-C16:1) + hydron + palmitoleate | periplasm | - | BEMMPKNA_04290 | -
Lysophospholipase L2 (2-acylglycerophosphoglycerol, n-C16:1) | 2-Acyl-sn-glycero-3-phosphoglycerol (n-C16:1) + H2O => sn-glycero-3-phosphoglycerol(1-) + hydron + palmitoleate | cytosol | - | BEMMPKNA_04286 | -
Lysophospholipase L2 (2-acylglycerophosphoglycerol, n-C18:1) | 2-Acyl-sn-glycero-3-phosphoglycerol (n-C18:1) + H2O => sn-glycero-3-phosphoglycerol(1-) + hydron + oleate | cytosol | - | BEMMPKNA_04286 | -
Lysophospholipase L2 (2-acylglycerophosphoethanolamine, n-C14:1) | 2-Acyl-sn-glycero-3-phosphoethanolamine (n-C14:1) + H2O => glycerophosphatidylethanolamine + hydron + myristoleate | cytosol | - | BEMMPKNA_04286 | -
Lysophospholipase L2 (2-acylglycerophosphoethanolamine, n-C16:1) | 2-Acyl-sn-glycero-3-phosphoethanolamine (n-C16:1) + H2O => glycerophosphatidylethanolamine + hydron + palmitoleate | cytosol | - | BEMMPKNA_04286 | -
Lysophospholipase L2 (2-acylglycerophosphoethanolamine, n-C18:1) | 2-Acyl-sn-glycero-3-phosphoethanolamine (n-C18:1) + H2O => glycerophosphatidylethanolamine + hydron + oleate | cytosol | - | BEMMPKNA_04286 | -
Lysophospholipase L2 (2-acylglycerophosphoglycerol, n-C18:0) | 2-Acyl-sn-glycero-3-phosphoglycerol (n-C18:0) + H2O => sn-glycero-3-phosphoglycerol(1-) + hydron + octadecanoate | cytosol | - | BEMMPKNA_04286 | -
Lysophospholipase L2 (2-acylglycerophosphoglycerol, n-C14:1) | 2-Acyl-sn-glycero-3-phosphoglycerol (n-C14:1) + H2O => sn-glycero-3-phosphoglycerol(1-) + hydron + myristoleate | cytosol | - | BEMMPKNA_04286 | -
Phospholipase A1 (phosphatidylethanolamine, n-C12:0) (periplasm) | H2O + Phosphatidylethanolamine (didodecanoyl, n-C12:0) => 2-Acyl-sn-glycero-3-phosphoethanolamine (n-C12:0) + dodecanoate + hydron | periplasm | - | BEMMPKNA_04290 | -
Apolipoprotein N-acyltransferase (phosphatidylethanolamine, periplasm) | Applipoprotein + 1,2-dihexadecanoyl-sn-glycero-3-phosphoethanolamine zwitterion => 2-hexadecanoyl-sn-glycero-3-phosphoethanolamine zwitterion + Lipoprotein | periplasm | - | BEMMPKNA_02043 and BEMMPKNA_03079 | -
Phospholipase A1 (phosphatidylethanolamine, n-C18:1) (periplasm) | H2O + Phosphatidylethanolamine (dioctadec-11-enoyl, n-C18:1) => 2-Acyl-sn-glycero-3-phosphoethanolamine (n-C18:1) + hydron + oleate | periplasm | - | BEMMPKNA_04290 | -
Phosphatidylglycerol phosphate phosphatase (periplasm, n-C14:0) | H2O + Phosphatidylglycerophosphate (ditetradecanoyl, n-C14:0) => Phosphatidylglycerol (ditetradecanoyl, n-C14:0) + phosphate | periplasm | - | BEMMPKNA_03294 or BEMMPKNA_02434 | -
Phospholipase A1 (phosphatidylglycerol, n-C14:0) (periplasm) | H2O + Phosphatidylglycerol (ditetradecanoyl, n-C14:0) => 2-Acyl-sn-glycero-3-phosphoglycerol (n-C14:0) + hydron + tetradecanoate | periplasm | - | BEMMPKNA_04290 | -
Phospholipase A2 (phosphatidylglycerol, n-C14:0) (periplasm) | H2O + Phosphatidylglycerol (ditetradecanoyl, n-C14:0) => 1-tetradecanoyl-sn-glycero-3-phospho-(1'-sn-glycerol)(1-) + hydron + tetradecanoate | periplasm | - | BEMMPKNA_04290 | -
Cardiolipin synthase (periplasmic, n-C14:0) | 2 Phosphatidylglycerol (ditetradecanoyl, n-C14:0) <=> Cardiolipin (tetratetradecanoyl, n-C14:0) + glycerol | periplasm | - | BEMMPKNA_02464 or BEMMPKNA_02947 | -
Cardiolipin hydrolase (periplasm, n-C14:0) | Cardiolipin (tetratetradecanoyl, n-C14:0) + H2O => hydron + 1,2-dimyrsitoylphosphatidate(2-) + Phosphatidylglycerol (ditetradecanoyl, n-C14:0) | periplasm | - | - | -
Phospholipase A2 (phosphatidate, n-C14:0) (periplasm) | H2O + 1,2-dimyrsitoylphosphatidate(2-) => 1-tetradecanoyl-sn-glycerol 3-phosphate + hydron + tetradecanoate | periplasm | - | BEMMPKNA_04290 | -
Lysophospholipase L1 (2-acylglycerophosphotidate, n-C14:0) (periplasm) | 1-tetradecanoyl-sn-glycerol 3-phosphate + H2O => sn-glycerol 3-phosphate(2-) + hydron + tetradecanoate | periplasm | - | BEMMPKNA_03217 | -
Phospholipase A1 (phosphatidate, n-C14:0) (periplasm) | H2O + 1,2-dimyrsitoylphosphatidate(2-) => 2-tetradecanoyl-sn-glycerol 3-phosphate + tetradecanoate | periplasm | - | BEMMPKNA_04290 | -
Cardiolipin synthase (periplasmic, n-C18:0) | 2 Phosphatidylglycerol (dioctadecanoyl, n-C18:0) <=> Cardiolipin (tetraoctadecanoyl, n-C18:0) + glycerol | periplasm | - | BEMMPKNA_02464 or BEMMPKNA_02947 | -
Cardiolipin hydrolase (periplasm, n-C18:0) | Cardiolipin (tetraoctadecanoyl, n-C18:0) + H2O => hydron + 1,2-dioctadecanoyl-sn-glycerol 3-phosphate + Phosphatidylglycerol (dioctadecanoyl, n-C18:0) | periplasm | - | - | -
Phosphatidate phosphatase (periplasmic, n-C18:0) | H2O + 1,2-dioctadecanoyl-sn-glycerol 3-phosphate => 1,2-dioctadecanoyl-sn-glycerol + phosphate | periplasm | - | BEMMPKNA_02434 | -
Phospholipase A2 (phosphatidate, n-C18:0) (periplasm) | H2O + 1,2-dioctadecanoyl-sn-glycerol 3-phosphate => 1-stearoyl-sn-glycero-3-phosphate(2-) + hydron + octadecanoate | periplasm | - | BEMMPKNA_04290 | -
Phospholipase A1 (phosphatidate, n-C18:0) (periplasm) | H2O + 1,2-dioctadecanoyl-sn-glycerol 3-phosphate => 2-octadecanoyl-sn-glycerol 3-phosphate + octadecanoate | periplasm | - | BEMMPKNA_04290 | -
Phospholipase A1 (phosphatidylglycerol, n-C18:0) (periplasm) | H2O + Phosphatidylglycerol (dioctadecanoyl, n-C18:0) => 2-Acyl-sn-glycero-3-phosphoglycerol (n-C18:0) + hydron + octadecanoate | periplasm | - | BEMMPKNA_04290 | -
Phospholipase A2 (phosphatidylglycerol, n-C18:0) (periplasm) | H2O + Phosphatidylglycerol (dioctadecanoyl, n-C18:0) => 1-octadecanoyl-sn-glycero-3-phospho-(1'-sn-glycerol)(1-) + hydron + octadecanoate | periplasm | - | BEMMPKNA_04290 | -
Cardiolipin synthase (periplasmic, n-C18:1) | 2 Phosphatidylglycerol (dioctadec-11-enoyl, n-C18:1) <=> Cardiolipin (tetraoctadec-11-enoyl, n-C18:1) + glycerol | periplasm | - | BEMMPKNA_02464 or BEMMPKNA_02947 | -
Cardiolipin hydrolase (periplasm, n-C18:1) | Cardiolipin (tetraoctadec-11-enoyl, n-C18:1) + H2O => hydron + 1,2-dioctadec-11-enoyl-sn-glycerol 3-phosphate + Phosphatidylglycerol (dioctadec-11-enoyl, n-C18:1) | periplasm | - | - | -
Phospholipase A1 (phosphatidate, n-C18:1) (periplasm) | H2O + 1,2-dioctadec-11-enoyl-sn-glycerol 3-phosphate => 2-octadec-11-enoyl-sn-glycerol 3-phosphate + oleate | periplasm | - | BEMMPKNA_04290 | -